One subsystem of Path2Models BMID000000140555, a genome-scale metabolic model of Brucella melitensis (strain M5-90): 10 reactions and 7 genes.
The model assigns no subsystems; reactions are grouped by the KEGG pathway of their KEGG reaction, so a group may be only a fragment of its pathway. Arrows are two-way because the pipeline did not curate directions.

- H(+) + ATP + flavin mononucleotide <=> diphosphate(3-) + FAD in the intracellular. ATP:FMN adenylyltransferase (EC 2.7.7.2), encoded by BM590_B0194.
- 3 H2O + GTP <=> 2 H(+) + diphosphate(3-) + formate + 2,5-diamino-4-hydroxy-6-(5-phosphonatoribosylamino)pyrimidine(3-) in the intracellular. GTP 7,8-8,9-dihydrolase (diphosphate-forming) (EC 3.5.4.25), encoded by BM590_A0449.
- H(+) + H2O + 2,5-diamino-4-hydroxy-6-(5-phosphonatoribosylamino)pyrimidine(3-) <=> NH4(+) + 5-amino-6-(5-phospho-D-ribosylamino)uracil in the intracellular. 2,5-Diamino-6-hydroxy-4-(5-phosphoribosylamino)-pyrimidine 2-aminohydrolase (EC 3.5.4.26), encoded by BM590_A0776.
- H(+) + 5-amino-6-(5-phospho-D-ribosylamino)uracil + NADPH <=> 5-amino-6-(5-phospho-D-ribitylamino)uracil + NADP(+) in the intracellular. 5-amino-6-(5-phosphoribitylamino)uracil:NADP+ 1'-oxidoreductase (EC 1.1.1.193), encoded by BM590_A0776.
- H(+) + 1-deoxy-L-glycero-tetrulose 4-phosphate + formate <=> D-ribulose 5-phosphate(2-) in the intracellular. D-ribulose 5-phosphate formate-lyase (L-3,4-dihydroxybutan-2-one 4-phosphate-forming) (EC 4.1.99.12), encoded by BM590_A0449.
- H(+) + flavin mononucleotide + ADP <=> riboflavin + ATP in the intracellular. ATP:riboflavin 5'-phosphotransferase (EC 2.7.1.26), encoded by BM590_B0194.
- H(+) + riboflavin + 5-amino-6-(D-ribitylamino)uracil <=> H(+) + 2 6,7-dimethyl-8-(1-D-ribityl)lumazine in the intracellular. 6,7-Dimethyl-8-(1-D-ribityl)lumazine:6,7-dimethyl-8-(1-D-ribityl)lumazine 2,3-butanediyltransferase (EC 2.5.1.9), encoded by BM590_A0777.
- H(+) + 6,7-dimethyl-8-(1-D-ribityl)lumazine + 2 H2O + phosphate <=> H(+) + 1-deoxy-L-glycero-tetrulose 4-phosphate + 5-amino-6-(D-ribitylamino)uracil in the intracellular. 5-amino-6-(D-ribitylamino)uracil butanedionetransferase (EC 2.5.1.78, 2.5.1.9), encoded by BM590_A0778 or BM590_B0658.
- H(+) + CDP + flavin mononucleotide <=> riboflavin + CTP(3-) in the intracellular. CTP:riboflavin 5'-phosphotransferase (EC 2.7.1.161), encoded by BM590_B0194.
- 5,6-dimethylbenzimidazole + H2O + D-erythrose 4-phosphate(2-) <=> FMNH2 + dioxygen in the intracellular. R09083 (EC 1.14.99.40), encoded by BM590_B1028.

Genes: BM590_A0449, BM590_B0194, BM590_A0776, BM590_A0778, BM590_B0658, BM590_A0777, BM590_B1028

Subsystem: Riboflavin metabolism